AGORA2 Paenibacillus sp HGH0039: Vitamin B2 metabolism
Organism: Paenibacillus sp HGH0039
12 reactions and 13 genes.
Reactions are grouped by the subsystem they have in other AGORA2 strains.

1. 3,4-Dihydroxy-2-butanone-4-phosphate synthase, EC 4.1.99.12
   D-ribulose 5-phosphate(2-) => 3,4-dihydroxy-2-butanone 4-phosphate + Formate + proton  (cytoplasm)
   Genes: HMPREF1207_RS22155 and HMPREF1207_RS22155

2. riboflavin synthase, EC 2.5.1.9
   4-(1-D-Ribitylamino)-5-aminouracil + 3,4-dihydroxy-2-butanone 4-phosphate => 6,7-Dimethyl-8-(1-D-ribityl)lumazine + 2 Water + hydrogenphosphate  (cytoplasm)
   Genes: HMPREF1207_RS22160

3. riboflavin synthase, EC 2.5.1.9
   2 6,7-Dimethyl-8-(1-D-ribityl)lumazine => 4-(1-D-Ribitylamino)-5-aminouracil + Riboflavin  (cytoplasm)
   Genes: HMPREF1207_RS22150

4. Riboflavin Kinase, EC 2.7.1.26
   ATP + Riboflavin => ADP + FMN + proton  (cytoplasm)
   Genes: HMPREF1207_RS03380 and HMPREF1207_RS03380

5. FMN Adenylyltransferase, EC 2.7.7.2
   ATP + FMN + proton => Flavin adenine dinucleotide oxidized + Diphosphate  (cytoplasm)
   Genes: HMPREF1207_RS03380 and HMPREF1207_RS03380

6. Ferroxidase, EC 1.16.3.1
   4 Fe2+ + 4 proton + O2 => 4 Fe3+ + 2 Water  (cytoplasm)
   Genes: HMPREF1207_RS21610 or HMPREF1207_RS19315 or HMPREF1207_RS22770

7. GTP cyclohydrolase II, EC 3.5.4.25
   GTP + 3 Water => 2,5-Diamino-6-hydroxy-4-(5-phosphoribosylamino)-pyrimidine + Formate + 2 proton + Diphosphate  (cytoplasm)
   Genes: HMPREF1207_RS22155

8. diaminohydroxyphosphoribosylaminopyrimidine deaminase, EC 3.5.4.26
   2,5-Diamino-6-hydroxy-4-(5-phosphoribosylamino)-pyrimidine + Water + proton => 5-Amino-6-(5-phosphoribosylamino)uracil + Ammonium  (cytoplasm)
   Genes: HMPREF1207_RS22145 and HMPREF1207_RS22145

9. 5-amino-6-(5-phosphoribosylamino)uracil reductase, EC 1.1.1.193
   5-Amino-6-(5-phosphoribosylamino)uracil + proton + Nicotinamide adenine dinucleotide phosphate - reduced => 5-Amino-6-(5-phosphoribitylamino)uracil + Nicotinamide adenine dinucleotide phosphate  (cytoplasm)
   Genes: HMPREF1207_RS22145

10. pyrimidine phosphatase, EC 3.1.3.-
   5-Amino-6-(5-phosphoribitylamino)uracil + Water => 4-(1-D-Ribitylamino)-5-aminouracil + hydrogenphosphate  (cytoplasm)

11. GTP diphosphokinase, EC 2.7.6.5
   ATP + GTP => AMP + Guanosine 3-diphosphate 5-triphosphate + proton  (cytoplasm)
   Genes: HMPREF1207_RS06090 or HMPREF1207_RS09995 or HMPREF1207_RS20955

12. 5-Nucleotidase (dTMP), EC 3.1.3.35, 3.1.3.5, 3.1.3.89
   Water + NMN => hydrogenphosphate + N-Ribosylnicotinamide  (cytoplasm)
   Genes: HMPREF1207_RS14580 or HMPREF1207_RS10610

Genes: HMPREF1207_RS22145, HMPREF1207_RS22155, HMPREF1207_RS21610, HMPREF1207_RS19315, HMPREF1207_RS22770, HMPREF1207_RS03380, HMPREF1207_RS06090, HMPREF1207_RS09995, HMPREF1207_RS20955, HMPREF1207_RS14580, HMPREF1207_RS10610, HMPREF1207_RS22160, HMPREF1207_RS22150